A KEGG organism pathway
Organism: Leifsonia xyli subsp. cynodontis DSM 46306 (Prokaryotes > Bacteria > Actinomycetota > Leifsonia)
Derived from the reference map by orthology, which does not show that the pathway is active here.

## Reaction sequence 1 (genes listed for only part of it)
1. GTP => 2,5-Diamino-6-(5-phospho-D-ribosylamino)pyrimidin-4(3H)-one. GTP + 4 H2O <=> Formate + 2,5-Diamino-6-(5-phospho-D-ribosylamino)pyrimidin-4(3H)-one + 2 Orthophosphate (R00425, EC 3.5.4.25). Catalysed by 3,4-dihydroxy 2-butanone 4-phosphate synthase / GTP cyclohydrolase II: O159_04430.
2. 2,5-Diamino-6-(5-phospho-D-ribosylamino)pyrimidin-4(3H)-one => 5-Amino-6-(5'-phosphoribosylamino)uracil. 2,5-Diamino-6-(5-phospho-D-ribosylamino)pyrimidin-4(3H)-one + H2O <=> 5-Amino-6-(5'-phosphoribosylamino)uracil + Ammonia (R03459, EC 3.5.4.26). Catalysed by diaminohydroxyphosphoribosylaminopyrimidine deaminase / 5-amino-6-(5-phosphoribosylamino)uracil reductase: O159_04450.
3. 5-Amino-6-(5'-phosphoribosylamino)uracil => 5-Amino-6-(5'-phospho-D-ribitylamino)uracil. 5-Amino-6-(5'-phospho-D-ribitylamino)uracil + NADP+ <=> 5-Amino-6-(5'-phosphoribosylamino)uracil + NADPH + H+ (R03458, EC 1.1.1.193). Catalysed by diaminohydroxyphosphoribosylaminopyrimidine deaminase / 5-amino-6-(5-phosphoribosylamino)uracil reductase: O159_04450.
4. 5-Amino-6-(5'-phospho-D-ribitylamino)uracil => 5-Amino-6-(1-D-ribitylamino)uracil. Reaction R07280. No gene is listed for this step.
5. New starting compound: D-Ribulose 5-phosphate => L-3,4-Dihydroxybutan-2-one 4-phosphate. D-Ribulose 5-phosphate <=> L-3,4-Dihydroxybutan-2-one 4-phosphate + Formate (R07281, EC 4.1.99.12). Catalysed by 3,4-dihydroxy 2-butanone 4-phosphate synthase / GTP cyclohydrolase II: O159_04430.
6. 5-Amino-6-(1-D-ribitylamino)uracil + L-3,4-Dihydroxybutan-2-one 4-phosphate => 6,7-Dimethyl-8-(D-ribityl)lumazine. 5-Amino-6-(1-D-ribitylamino)uracil + L-3,4-Dihydroxybutan-2-one 4-phosphate <=> 6,7-Dimethyl-8-(D-ribityl)lumazine + 2 H2O + Orthophosphate (R04457, EC 2.5.1.78). Catalysed by 6,7-dimethyl-8-ribityllumazine synthase: O159_04420.
7. 6,7-Dimethyl-8-(D-ribityl)lumazine => Riboflavin. 2 6,7-Dimethyl-8-(D-ribityl)lumazine <=> Riboflavin + 5-Amino-6-(1-D-ribitylamino)uracil (R00066, EC 2.5.1.9). Catalysed by riboflavin synthase: O159_04440.
8. Riboflavin => FMN. ATP + Riboflavin <=> ADP + FMN (R00549, EC 2.7.1.26). Catalysed by riboflavin kinase / FMN adenylyltransferase: O159_07810.
9. FMN => FAD. ATP + FMN <=> Diphosphate + FAD (R00161, EC 2.7.7.2). Catalysed by riboflavin kinase / FMN adenylyltransferase: O159_07810.

## Further reactions
* FMN => Reduced FMN. Reduced FMN + NADP+ <=> FMN + NADPH + H+ (R05706, EC 1.5.1.38). Catalysed by FMN reductase: O159_23770.

## Compounds on the reference map, across all species
FAD; GTP; FMN; D-Ribulose 5-phosphate; Dimethylallyl diphosphate; Riboflavin; Ribitol; Reduced riboflavin; 5-Amino-6-(5'-phosphoribosylamino)uracil; 2,5-Diamino-6-(5-phospho-D-ribosylamino)pyrimidin-4(3H)-one; FADH2; Prenol; Lumichrome; Reduced FMN; Dimethylbenzimidazole; 6,7-Dimethyl-8-(D-ribityl)lumazine; 5-Amino-6-(5'-phospho-D-ribitylamino)uracil; 5-Amino-6-(1-D-ribitylamino)uracil; 7-Hydroxy-6-methyl-8-ribityllumazine; L-3,4-Dihydroxybutan-2-one 4-phosphate; 2-Amino-5-formylamino-6-(5-phospho-D-ribosylamino)pyrimidin-4(3H)-one; 2,5-Diamino-6-(5-phospho-D-ribitylamino)pyrimidin-4(3H)-one; Dimethylallyl phosphate; Prenylated FMNH2

Name of this pathway: Riboflavin metabolism - Leifsonia xyli subsp. cynodontis DSM 46306
KEGG pathway lxy00740
Class: Metabolism > Metabolism of cofactors and vitamins

## Related pathways
* Pentose phosphate pathway; Pentose and glucuronate interconversions; Purine metabolism; Porphyrin metabolism; Terpenoid backbone biosynthesis
